A KEGG organism pathway
Organism: Allostella vacuolata (Prokaryotes > Bacteria > Alphaproteobacteria > Allostella) (part 6 of 9)
Genes are placed on KEGG's reference pathway by orthology. The organism may not use every step.

Further reactions
- Glyoxylate <=> Glycine. L-Alanine + Glyoxylate <=> Pyruvate + Glycine (R00369, EC 2.6.1.44). Catalysed by alanine-glyoxylate transaminase / serine-glyoxylate transaminase / serine-pyruvate transaminase: STVA_13320, STVA_24510.
- Hydroxypyruvate <=> D-Glycerate. D-Glycerate + NADP+ <=> Hydroxypyruvate + NADPH + H+ (R01392, EC 1.1.1.79, 1.1.1.81). Catalysed by glyoxylate/hydroxypyruvate reductase: STVA_11750, STVA_49260, STVA_51000.
- D-Ribulose 1-phosphate <=> Glycerone phosphate. D-Ribulose 1-phosphate <=> Glycerone phosphate + Glycolaldehyde (R12696, EC 4.1.2.17). Catalysed by L-fuculose-phosphate aldolase: STVA_08860, STVA_10000.
- Demethylmenaquinol <=> Menaquinol. Demethylmenaquinol + S-Adenosyl-L-methionine <=> Menaquinol + S-Adenosyl-L-homocysteine (R09736, EC 2.1.1.163). Catalysed by demethylmenaquinone methyltransferase / 2-methoxy-6-polyprenyl-1,4-benzoquinol methylase: ubiE.
- D-Xylulose <=> D-Xylulose 5-phosphate. ATP + D-Xylulose <=> ADP + D-Xylulose 5-phosphate (R01639, EC 2.7.1.17). Catalysed by xylulokinase: xylB (STVA_08880), STVA_21500.
- Coproporphyrin III <=> Fe-coproporphyrin III. Fe-coproporphyrin III + 2 H+ <=> Coproporphyrin III + Fe2+ (R11329, EC 4.99.1.9). Catalysed by protoporphyrin/coproporphyrin ferrochelatase: hemH.
- L-Formylkynurenine <=> L-Kynurenine. L-Formylkynurenine + H2O <=> Formate + L-Kynurenine (R01959, EC 3.5.1.9). Catalysed by arylformamidase: STVA_12320, STVA_20390, STVA_53380.
- L-Galactose <=> L-Galactono-1,4-lactone. L-Galactose + NAD+ <=> L-Galactono-1,4-lactone + NADH + H+ (R07675, EC 1.1.1.122). Catalysed by D-threo-aldose 1-dehydrogenase: STVA_11660.
- Isopenicillin N <=> Penicillin N (R04147, EC 5.1.1.17). Catalysed by isopenicillin-N epimerase: nifS (STVA_45250).
- Oxaloacetate <=> L-Aspartate. L-Aspartate + 2-Oxoglutarate <=> Oxaloacetate + L-Glutamate (R00355, EC 2.6.1.1). Catalysed by aspartate aminotransferase: STVA_03610, STVA_30000, aatA (STVA_45820).
- Glycine <=> 5-Aminolevulinate. Succinyl-CoA + Glycine <=> 5-Aminolevulinate + CoA + CO2 (R00830, EC 2.3.1.37). Catalysed by 5-aminolevulinate synthase: hemA_2 (STVA_47210).
- N-Acetyl-L-citrulline <=> L-Citrulline. N-Acetyl-L-citrulline + H2O <=> Acetate + L-Citrulline (R09107, EC 3.5.1.16). Catalysed by acetylornithine deacetylase: STVA_03010, STVA_09300, STVA_21720, STVA_30370, STVA_30380.
- Anthraniloyl-CoA <=> 2-Methylquinolin-4-ol. Anthraniloyl-CoA + 2 Malonyl-CoA <=> 2-Methylquinolin-4-ol + 3 CO2 + 3 CoA (R12049, EC 2.3.1.-). Catalysed by acyl carrier protein: STVA_11290, acpP (STVA_26870).
- Indoleglycerol phosphate <=> Indole. Indoleglycerol phosphate <=> Indole + D-Glyceraldehyde 3-phosphate (R02340, EC 4.2.1.20). Catalysed by tryptophan synthase alpha chain: trpA; tryptophan synthase beta chain: trpB_2; tryptophan synthase beta chain: trpB_1.
- Acetate <=> Acetyl-CoA. ATP + Acetate + CoA <=> AMP + Diphosphate + Acetyl-CoA (R00235, EC 6.2.1.1). Catalysed by acetyl-CoA synthetase: acs_2 (STVA_16800), acsA_1 (STVA_40090), acsA_2 (STVA_50650).
- D-Glucose 1-phosphate <=> UDP-glucose. UTP + D-Glucose 1-phosphate <=> Diphosphate + UDP-glucose (R00289, EC 2.7.7.9). Catalysed by UTP--glucose-1-phosphate uridylyltransferase: STVA_16400.
- L-Gulonate <=> L-Gulono-1,4-lactone. L-Gulono-1,4-lactone + H2O <=> L-Gulonate (R02933, EC 3.1.1.17). Catalysed by gluconolactonase: STVA_00890, STVA_03940, STVA_25200, STVA_26440, STVA_31570, STVA_33240.
- 2-Amino-3-carboxymuconate semialdehyde <=> 2-Aminomuconate semialdehyde. 2-Amino-3-carboxymuconate semialdehyde <=> 2-Aminomuconate semialdehyde + CO2 (R04323, EC 4.1.1.45). Catalysed by aminocarboxymuconate-semialdehyde decarboxylase: STVA_09570, STVA_12240.
- 5,10-Methylenetetrahydrofolate <=> 5-Methyltetrahydrofolate. 5-Methyltetrahydrofolate + NAD+ <=> 5,10-Methylenetetrahydrofolate + NADH + H+ (R07168, EC 1.5.1.54). Catalysed by methylenetetrahydrofolate reductase (NADH): STVA_42310.
- Phosphoenolpyruvate <=> 3-Phosphonopyruvate (R00661, EC 5.4.2.9). Catalysed by phosphoenolpyruvate phosphomutase: pepM (STVA_42000).
- 2-trans,6-trans-Farnesal <=> Farnesoic acid. 2-trans,6-trans-Farnesal + NAD+ + H2O <=> Farnesoic acid + NADH + H+ (R08146, EC 1.2.1.3). Catalysed by aldehyde dehydrogenase (NAD+): STVA_14500, STVA_31420.
- (S)-Malate <=> Glyoxylate. (S)-Malate + CoA <=> Acetyl-CoA + H2O + Glyoxylate (R00472, EC 2.3.3.9). Catalysed by malate synthase: STVA_16220.
- Pimeloyl-[acyl-carrier protein] <=> 8-Amino-7-oxononanoate. Pimeloyl-[acyl-carrier protein] + L-Alanine <=> 8-Amino-7-oxononanoate + Acyl-carrier protein + CO2 (R10124, EC 2.3.1.47). Catalysed by 8-amino-7-oxononanoate synthase: STVA_11300.
- Pimeloyl-CoA <=> 8-Amino-7-oxononanoate. Pimeloyl-CoA + L-Alanine <=> 8-Amino-7-oxononanoate + CoA + CO2 (R03210, EC 2.3.1.47). Catalysed by 8-amino-7-oxononanoate synthase: STVA_11300.
- (S)-Allantoin <=> Allantoate. (S)-Allantoin + H2O <=> Allantoate (R02425, EC 3.5.2.5). Catalysed by allantoinase: STVA_02410, STVA_14590, STVA_52360.
- Nicotinate <=> 6-Hydroxynicotinate. Nicotinate + H2O + 2 Ferricytochrome <=> 6-Hydroxynicotinate + 2 Ferrocytochrome + 2 H+ (R09473, EC 1.17.2.1). Catalysed by nicotinate dehydrogenase subunit A: STVA_18430; nicotinate dehydrogenase subunit B: STVA_18440.
- Maleic acid <=> Fumarate (R01087, EC 5.2.1.1). Catalysed by maleate isomerase: STVA_09640.
- L-Threonine <=> 2-Oxobutanoate. L-Threonine <=> 2-Oxobutanoate + Ammonia (R00996, EC 4.3.1.19). Catalysed by threonine dehydratase: STVA_14980, STVA_23550, STVA_31440, STVA_39040, STVA_40890.
- 7,8-Dihydroneopterin 3'-triphosphate <=> 6-Pyruvoyltetrahydropterin. 7,8-Dihydroneopterin 3'-triphosphate <=> 6-Pyruvoyltetrahydropterin + Triphosphate (R04286, EC 4.2.3.12). Catalysed by 6-pyruvoyltetrahydropterin/6-carboxytetrahydropterin synthase: STVA_46640.
- Ammonia <=> L-Glutamine. ATP + L-Glutamate + Ammonia <=> ADP + Orthophosphate + L-Glutamine (R00253, EC 6.3.1.2). Catalysed by glutamine synthetase: STVA_19580, STVA_22650, STVA_30020, STVA_50730, glnT (STVA_53790).
- (2R)-O-Phospho-3-sulfolactate <=> (2R)-3-Sulfolactate. (2R)-O-Phospho-3-sulfolactate + H2O <=> (2R)-3-Sulfolactate + Orthophosphate (R05789, EC 3.1.3.71). Catalysed by 2-phosphosulfolactate phosphatase: STVA_40270.
- (2R)-3-Sulfolactate <=> 3-Sulfopyruvate. (2R)-3-Sulfolactate + NAD+ <=> 3-Sulfopyruvate + NADH + H+ (R07136, EC 1.1.1.37). Catalysed by malate dehydrogenase: mdh.
- L-Tyrosine <=> 3-(4-Hydroxyphenyl)pyruvate. L-Tyrosine + 2-Oxoglutarate <=> 3-(4-Hydroxyphenyl)pyruvate + L-Glutamate (R00734, EC 2.6.1.1, 2.6.1.9). Catalysed by aspartate aminotransferase: STVA_03610, STVA_30000, aatA; histidinol-phosphate aminotransferase: hisC.
- Propanoyl-CoA <=> Propenoyl-CoA. Electron-transferring flavoprotein + Propanoyl-CoA <=> Reduced electron-transferring flavoprotein + Propenoyl-CoA (R04432, EC 1.3.8.1). Catalysed by butyryl-CoA dehydrogenase: STVA_39160.
- 3-Oxopropanoate <=> Acetyl-CoA. 3-Oxopropanoate + CoA + NAD+ <=> Acetyl-CoA + CO2 + NADH + H+ (R00705, EC 1.2.1.18, 1.2.1.27). Catalysed by malonate-semialdehyde dehydrogenase (acetylating) / methylmalonate-semialdehyde dehydrogenase: mmsA-1 (STVA_16430).
- 3-Oxopropanoate <=> Acetyl-CoA. 3-Oxopropanoate + CoA + NADP+ <=> Acetyl-CoA + CO2 + NADPH + H+ (R00706, EC 1.2.1.18). Catalysed by malonate-semialdehyde dehydrogenase (acetylating) / methylmalonate-semialdehyde dehydrogenase: mmsA-1.
- O-Phospho-L-homoserine <=> L-Threonine. O-Phospho-L-homoserine + H2O <=> L-Threonine + Orthophosphate (R01466, EC 4.2.3.1). Catalysed by threonine synthase: STVA_47750, STVA_51590.
- Reduced FMN <=> FMN. Reduced FMN + NAD+ <=> FMN + NADH + H+ (R05705, EC 1.5.1.39). Catalysed by FMN reductase [NAD(P)H]: STVA_36340.
- Cyclohexane-1-carboxylate <=> Cyclohexane-1-carbonyl-CoA. Cyclohexane-1-carboxylate + CoA + ATP <=> Cyclohexane-1-carbonyl-CoA + AMP + Diphosphate (R05620, EC 6.2.1.-). Catalysed by cyclohexanecarboxylate-CoA ligase: STVA_16820.
- 2-Hydroxycyclohexane-1-carbonyl-CoA <=> 2-Oxocyclohexane-1-carbonyl-CoA. 2-Hydroxycyclohexane-1-carbonyl-CoA + NAD+ <=> 2-Oxocyclohexane-1-carbonyl-CoA + NADH + H+ (R05582, EC 1.1.1.-). Catalysed by 2-hydroxycyclohexanecarboxyl-CoA dehydrogenase: STVA_16900.
- Acetoacetate <=> (R)-3-Hydroxybutanoate. (R)-3-Hydroxybutanoate + NAD+ <=> Acetoacetate + NADH + H+ (R01361, EC 1.1.1.30). Catalysed by 3-hydroxybutyrate dehydrogenase: bdhA1 (STVA_07620), STVA_47250.
- 3-Aminopropanal <=> beta-Alanine. 3-Aminopropanal + NAD+ + H2O <=> beta-Alanine + NADH + H+ (R00904, EC 1.2.1.3). Catalysed by aldehyde dehydrogenase (NAD+): STVA_14500, STVA_31420.
- CDP-3,6-dideoxy-D-glucose <=> CDP-3,6-dideoxy-D-mannose (R04266, EC 5.1.3.10). Catalysed by CDP-paratose 2-epimerase: STVA_38620, STVA_38630.
- L-Histidine <=> Hercynine. L-Histidine + 3 S-Adenosyl-L-methionine + H+ <=> Hercynine + 3 S-Adenosyl-L-homocysteine (R01169, EC 2.1.1.44). Catalysed by L-histidine Nalpha-methyltransferase: STVA_07210.
- UDP-2-acetamido-2-deoxy-alpha-D-ribo-hex-3-uluronate <=> UDP-2-acetamido-3-amino-2,3-dideoxy-alpha-D-glucuronate. UDP-2-acetamido-2-deoxy-alpha-D-ribo-hex-3-uluronate + L-Glutamate <=> UDP-2-acetamido-3-amino-2,3-dideoxy-alpha-D-glucuronate + 2-Oxoglutarate (R10141, EC 2.6.1.98). Catalysed by UDP-2-acetamido-2-deoxy-ribo-hexuluronate aminotransferase: STVA_28960.
- 1D-myo-Inositol 3-phosphate <=> myo-Inositol. 1D-myo-Inositol 3-phosphate + H2O <=> myo-Inositol + Orthophosphate (R01187, EC 3.1.3.25). Catalysed by myo-inositol-1(or 4)-monophosphatase: STVA_01340.
- gamma-L-Glutamylputrescine <=> gamma-Glutamyl-gamma-aminobutyraldehyde. gamma-L-Glutamylputrescine + H2O + Oxygen <=> gamma-Glutamyl-gamma-aminobutyraldehyde + Ammonia + Hydrogen peroxide (R07415, EC 1.4.3.-). Catalysed by gamma-glutamylputrescine oxidase: STVA_43260.
- 1-Acyl-sn-glycerol 3-phosphate <=> Phosphatidate. Phosphatidate + CoA <=> 1-Acyl-sn-glycerol 3-phosphate + Acyl-CoA (R02241, EC 2.3.1.51). Catalysed by 1-acyl-sn-glycerol-3-phosphate acyltransferase: STVA_02180.
- cis-4-Hydroxy-D-proline <=> 1-Pyrroline-4-hydroxy-2-carboxylate. cis-4-Hydroxy-D-proline + Acceptor <=> 1-Pyrroline-4-hydroxy-2-carboxylate + Reduced acceptor (R11428, EC 1.5.99.-). Catalysed by D-hydroxyproline dehydrogenase subunit gamma: STVA_38730.
- 2,5-Dioxopentanoate <=> 2-Oxoglutarate. 2,5-Dioxopentanoate + NADP+ + H2O <=> 2-Oxoglutarate + NADPH + H+ (R00264, EC 1.2.1.3). Catalysed by aldehyde dehydrogenase (NAD+): STVA_14500, STVA_31420.
- (S)-1-Pyrroline-5-carboxylate <=> L-Proline. L-Proline + NAD+ <=> (S)-1-Pyrroline-5-carboxylate + NADH + H+ (R01248, EC 1.5.1.2). Catalysed by pyrroline-5-carboxylate reductase: proC.
- Prephenate <=> Phenylpyruvate. Prephenate <=> Phenylpyruvate + H2O + CO2 (R01373, EC 4.2.1.51). Catalysed by prephenate dehydratase: pheA (STVA_52080).
- Phenylpyruvate <=> L-Phenylalanine. L-Phenylalanine + 2-Oxoglutarate <=> Phenylpyruvate + L-Glutamate (R00694, EC 2.6.1.1, 2.6.1.9). Catalysed by aspartate aminotransferase: STVA_03610, STVA_30000, aatA; histidinol-phosphate aminotransferase: hisC.
- Prephenate <=> 3-(4-Hydroxyphenyl)pyruvate. Prephenate + NAD+ <=> 3-(4-Hydroxyphenyl)pyruvate + CO2 + NADH + H+ (R01728, EC 1.3.1.12). Catalysed by cyclohexadieny/prephenate dehydrogenase: STVA_01960, STVA_01970.
- L-Arogenate <=> L-Tyrosine. L-Arogenate + NAD+ <=> L-Tyrosine + CO2 + NADH + H+ (R00732, EC 1.3.1.43). Catalysed by cyclohexadieny/prephenate dehydrogenase: STVA_01960, STVA_01970.
- L-Arogenate <=> L-Phenylalanine. L-Arogenate <=> L-Phenylalanine + H2O + CO2 (R00691, EC 4.2.1.51). Catalysed by prephenate dehydratase: pheA.
- L-Ornithine <=> Putrescine. L-Ornithine <=> Putrescine + CO2 (R00670, EC 4.1.1.17). Catalysed by ornithine decarboxylase: STVA_13950, STVA_21820.
- Sphingosine 1-phosphate <=> Ethanolamine phosphate. Sphingosine 1-phosphate <=> Ethanolamine phosphate + Hexadecenal (R06516, EC 4.1.2.27). Catalysed by sphinganine-1-phosphate aldolase: STVA_18840.
- Starch <=> D-Glucose 1-phosphate. Starch + Orthophosphate <=> Amylose + D-Glucose 1-phosphate (R02111, EC 2.4.1.1). Catalysed by 4-alpha-glucanotransferase: STVA_35490.
- D-Arginine <=> 5-Guanidino-2-oxopentanoate. D-Arginine + Acceptor + H2O <=> 5-Guanidino-2-oxopentanoate + Ammonia + Reduced acceptor (R11018, EC 1.4.99.6). Catalysed by D-arginine dehydrogenase: dauA_1 (STVA_05710), dauA_2 (STVA_47980).
- UDP-glucuronate <=> UDP-D-galacturonate (R01385, EC 5.1.3.6). Catalysed by UDP-glucuronate 4-epimerase: STVA_12520, galE (STVA_15230).
- Hexadecanoic acid <=> Palmitoyl-CoA. ATP + Hexadecanoic acid + CoA <=> AMP + Palmitoyl-CoA + Diphosphate (R01280, EC 6.2.1.3). Catalysed by long-chain-fatty-acid---CoA ligase: STVA_05390, STVA_12220, STVA_38840, STVA_42010, STVA_43750, STVA_48590, STVA_50750, STVA_53560.
- Ubiquinone + NADH + H+ => Ubiquinol + NAD+. Ubiquinone + NADH + H+ + 4 H+ <=> Ubiquinol + NAD+ + 4 H+ (R11945, EC 7.1.1.2). Catalysed by NADH-quinone oxidoreductase subunit A: nuoA (STVA_28430); NADH-quinone oxidoreductase subunit B: nuoB (STVA_28440); NADH-quinone oxidoreductase subunit C: nuoC (STVA_28450); NADH-quinone oxidoreductase subunit D: nuoD (STVA_28460); NADH-quinone oxidoreductase subunit E: STVA_28470; NADH-quinone oxidoreductase subunit F: STVA_28480; NADH-quinone oxidoreductase subunit G: STVA_28490; NADH-quinone oxidoreductase subunit H: nuoH (STVA_28500); NADH-quinone oxidoreductase subunit I: nuoI (STVA_28510); NADH-quinone oxidoreductase subunit J: nuoJ (STVA_28520); NADH-quinone oxidoreductase subunit K: nuoK (STVA_28530); NADH-quinone oxidoreductase subunit L: STVA_28540; NADH-quinone oxidoreductase subunit M: STVA_28550; NADH-quinone oxidoreductase subunit N: nuoN (STVA_28560).
- D-Ribose 5-phosphate <=> 5-Phospho-alpha-D-ribose 1-diphosphate. ATP + D-Ribose 5-phosphate <=> AMP + 5-Phospho-alpha-D-ribose 1-diphosphate (R01049, EC 2.7.6.1). Catalysed by ribose-phosphate pyrophosphokinase: prs (STVA_47820), prsA (STVA_48150).
- Thiosulfate <=> Sulfate. Thiosulfate + 5 H2O + 8 Ferricytochrome c <=> 2 Sulfate + 8 Ferrocytochrome c + 10 H+ (R10151). Catalysed by L-cysteine S-thiosulfotransferase: STVA_22800; L-cysteine S-thiosulfotransferase: STVA_22770; sulfur-oxidizing protein SoxY: STVA_22780; sulfur-oxidizing protein SoxZ: STVA_22790.
- Hydrogen sulfide <=> Sulfur. Hydrogen sulfide + 2 Ferricytochrome c <=> Sulfur + 2 Ferrocytochrome c + 2 H+ (R09499, EC 1.8.2.3). Catalysed by sulfide dehydrogenase [flavocytochrome c] flavoprotein chain: STVA_22760; cytochrome subunit of sulfide dehydrogenase: STVA_22750.
- 2-Oxoadipate <=> Glutaryl-CoA. 2-Oxoadipate + CoA + NAD+ <=> Glutaryl-CoA + CO2 + NADH + H+ (R01933, EC 1.2.1.-). Catalysed by dihydrolipoyl dehydrogenase: STVA_29260, STVA_35040, STVA_48000; 2-oxoglutarate dehydrogenase E2 component (dihydrolipoamide succinyltransferase): sucB.
- (2S)-3-Sulfolactaldehyde <=> (2S)-2,3-Dihydroxypropane-1-sulfonate. (2S)-2,3-Dihydroxypropane-1-sulfonate + NAD+ <=> (2S)-3-Sulfolactaldehyde + NADH + H+ (R10719, EC 1.1.1.373). Catalysed by 4-hydroxybutyrate dehydrogenase / sulfolactaldehyde 3-reductase: garR (STVA_25540).
- Malonyl-[acyl-carrier protein] + Hexadecanoyl-[acp] <=> 3-Oxostearoyl-[acp]. Hexadecanoyl-[acp] + Malonyl-[acyl-carrier protein] <=> 3-Oxostearoyl-[acp] + Acyl-carrier protein + CO2 (R07762, EC 2.3.1.179). Catalysed by 3-oxoacyl-[acyl-carrier-protein] synthase II: fabF_1, STVA_07570, STVA_26880, fabF_2.
- 3-Oxostearoyl-[acp] <=> (3R)-3-Hydroxyoctadecanoyl-[acyl-carrier protein]. 3-Oxostearoyl-[acp] + NADPH + H+ <=> (3R)-3-Hydroxyoctadecanoyl-[acyl-carrier protein] + NADP+ (R07763, EC 1.1.1.100). Catalysed by 3-oxoacyl-[acyl-carrier protein] reductase: STVA_00600, fabG_1, STVA_07580, STVA_09520, STVA_17580, STVA_26050, fabG_2, STVA_33300, STVA_34690, STVA_36860, STVA_37000, STVA_40730, STVA_44090, fabG_4, STVA_46700, STVA_49270, STVA_49280, fabG_5.
- (3R)-3-Hydroxyoctadecanoyl-[acyl-carrier protein] <=> (2E)-Octadecenoyl-[acp]. (3R)-3-Hydroxyoctadecanoyl-[acyl-carrier protein] <=> (2E)-Octadecenoyl-[acp] + H2O (R07764, EC 2.3.1.-, 4.2.1.-). Catalysed by 3-hydroxyacyl-[acyl-carrier-protein] dehydratase: STVA_07550, fabZ.
- (2E)-Octadecenoyl-[acp] <=> Octadecanoyl-[acyl-carrier protein]. (2E)-Octadecenoyl-[acp] + NADH + H+ <=> Octadecanoyl-[acyl-carrier protein] + NAD+ (R07765, EC 1.3.1.9). Catalysed by enoyl-[acyl-carrier protein] reductase I: fabI-2, STVA_32390; enoyl-[acyl-carrier protein] reductase II: STVA_09810.
- Retinol <=> Retinal. Retinol + NAD+ <=> Retinal + NADH + H+ (R02124, EC 1.1.1.1). Catalysed by S-(hydroxymethyl)glutathione dehydrogenase / alcohol dehydrogenase: STVA_20900, STVA_26020; alcohol dehydrogenase, propanol-preferring: STVA_19270.
- CoA <=> Acyl-carrier protein. CoA + Apo-[acyl-carrier protein] <=> Adenosine 3',5'-bisphosphate + Acyl-carrier protein (R01625, EC 2.7.8.7, 2.7.8.-). Catalysed by holo-[acyl-carrier protein] synthase: acpS (STVA_19360); 4'-phosphopantetheinyl transferase: STVA_20090.
- Pantetheine 4'-phosphate <=> Dephospho-CoA. Dephospho-CoA + H2O <=> Pantetheine 4'-phosphate + AMP (R03036, EC 3.6.1.9). Catalysed by nucleoside triphosphate diphosphatase: STVA_29470.
- Acetyl-CoA <=> Malonyl-CoA. Malonyl-CoA <=> Acetyl-CoA + CO2 (R00233, EC 4.1.1.9). Catalysed by malonyl-CoA decarboxylase: STVA_27910.
- Acetoacetyl-CoA <=> Acetoacetate. ATP + Acetoacetate + CoA <=> AMP + Diphosphate + Acetoacetyl-CoA (R01357, EC 6.2.1.16). Catalysed by acetoacetyl-CoA synthetase: STVA_43850.
- Acetoacetyl-CoA <=> (S)-3-Hydroxybutanoyl-CoA. (S)-3-Hydroxybutanoyl-CoA + NADP+ <=> Acetoacetyl-CoA + NADPH + H+ (R01976, EC 1.1.1.157). Catalysed by 3-hydroxybutyryl-CoA dehydrogenase: STVA_02310, STVA_10250, STVA_11090, STVA_54970.
- (R)-3-Hydroxybutanoyl-CoA <=> Poly-beta-hydroxybutyrate. n (R)-3-Hydroxybutanoyl-CoA <=> Poly-beta-hydroxybutyrate + n CoA (R04254, EC 2.3.1.304). Catalysed by poly[(R)-3-hydroxyalkanoate] polymerase subunit PhaC: STVA_02080, phbC1 (STVA_16540), STVA_27570.
- Poly-beta-hydroxybutyrate <=> (R)-3-((R)-3-Hydroxybutanoyloxy)butanoate. Poly-beta-hydroxybutyrate + H2O <=> Poly[(R)-3-hydroxybutanoate]x + (R)-3-((R)-3-Hydroxybutanoyloxy)butanoate (R05118, EC 3.1.1.75). Catalysed by poly(3-hydroxybutyrate) depolymerase: STVA_50660.
- 3-Oxopropanoate <=> beta-Alanine. L-Alanine + 3-Oxopropanoate <=> Pyruvate + beta-Alanine (R00907, EC 2.6.1.18). Catalysed by beta-alanine--pyruvate transaminase: STVA_07380, STVA_16510.
- Propanoyl-CoA <=> 2-Methylacetoacetyl-CoA. Propanoyl-CoA + Acetyl-CoA <=> CoA + 2-Methylacetoacetyl-CoA (R00927, EC 2.3.1.16). Catalysed by acetyl-CoA acyltransferase: STVA_17790.
- Propanoyl-CoA <=> Enzyme N6-(S-propyldihydrolipoyl)lysine. Propanoyl-CoA + Enzyme N6-(dihydrolipoyl)lysine <=> CoA + Enzyme N6-(S-propyldihydrolipoyl)lysine (R10998, EC 2.3.1.168). Catalysed by 2-oxoisovalerate dehydrogenase E2 component (dihydrolipoyl transacylase): bkdB.
- 2,5-Dichloro-4-oxohex-2-enedioate <=> 2,5-Dichloro-carboxymethylenebut-2-en-4-olide. 2,5-Dichloro-carboxymethylenebut-2-en-4-olide + H2O <=> 2,5-Dichloro-4-oxohex-2-enedioate (R06835, EC 3.1.1.45). Catalysed by carboxymethylenebutenolidase: STVA_07930, STVA_13720, STVA_44270, STVA_51270, STVA_53180.
- L-Glutamate <=> L-Glutamine. L-Glutamine + H2O <=> L-Glutamate + Ammonia (R00256, EC 3.5.1.2, 6.3.5.5). Catalysed by glutaminase: STVA_07660; carbamoyl-phosphate synthase large subunit: STVA_45110; carbamoyl-phosphate synthase small subunit: carA; phosphoribosylformylglycinamidine synthase subunit PurQ / glutaminase: purQ.
- 2-Oxoglutarate <=> L-Glutamate. 2 L-Glutamate + NADP+ <=> L-Glutamine + 2-Oxoglutarate + NADPH + H+ (R00114, EC 1.4.1.13). Catalysed by glutamate synthase (NADPH) large chain: STVA_50270; glutamate synthase (NADPH) small chain: STVA_50290.
- L-Glutamate <=> (S)-1-Pyrroline-5-carboxylate. (S)-1-Pyrroline-5-carboxylate + NAD+ + 2 H2O <=> L-Glutamate + NADH + H+ (R00707, EC 1.2.1.88). Catalysed by RHH-type transcriptional regulator, proline utilization regulon repressor / proline dehydrogenase / delta 1-pyrroline-5-carboxylate dehydrogenase: putA.
- 2-Oxoglutarate <=> L-Glutamate. L-Glutamate + NAD+ + H2O <=> 2-Oxoglutarate + Ammonia + NADH + H+ (R00243, EC 1.4.1.2). Catalysed by glutamate dehydrogenase: STVA_52440.
- Glyoxylate <=> Glycolate. Glycolate + NADP+ <=> Glyoxylate + NADPH + H+ (R00465, EC 1.1.1.79). Catalysed by glyoxylate/hydroxypyruvate reductase: STVA_11750, STVA_49260, STVA_51000.
- (4R)-4-Hydroxy-2-oxoglutarate <=> L-erythro-4-Hydroxyglutamate. L-erythro-4-Hydroxyglutamate + 2-Oxoglutarate <=> (4R)-4-Hydroxy-2-oxoglutarate + L-Glutamate (R05052, EC 2.6.1.1). Catalysed by aspartate aminotransferase: STVA_03610, STVA_30000, aatA.
- L-erythro-4-Hydroxyglutamate <=> L-1-Pyrroline-3-hydroxy-5-carboxylate. L-1-Pyrroline-3-hydroxy-5-carboxylate + NAD+ + 2 H2O <=> L-erythro-4-Hydroxyglutamate + NADH + H+ (R04444, EC 1.2.1.88). Catalysed by RHH-type transcriptional regulator, proline utilization regulon repressor / proline dehydrogenase / delta 1-pyrroline-5-carboxylate dehydrogenase: putA.
- L-erythro-4-Hydroxyglutamate <=> L-1-Pyrroline-3-hydroxy-5-carboxylate. L-1-Pyrroline-3-hydroxy-5-carboxylate + NADP+ + 2 H2O <=> L-erythro-4-Hydroxyglutamate + NADPH + H+ (R04445, EC 1.2.1.88). Catalysed by RHH-type transcriptional regulator, proline utilization regulon repressor / proline dehydrogenase / delta 1-pyrroline-5-carboxylate dehydrogenase: putA.
- L-erythro-4-Hydroxyglutamate <=> L-4-Hydroxyglutamate semialdehyde. L-erythro-4-Hydroxyglutamate + NADH + H+ <=> L-4-Hydroxyglutamate semialdehyde + NAD+ + H2O (R05051, EC 1.2.1.88). Catalysed by RHH-type transcriptional regulator, proline utilization regulon repressor / proline dehydrogenase / delta 1-pyrroline-5-carboxylate dehydrogenase: putA.
- (4R)-4-Hydroxy-2-oxoglutarate <=> L-erythro-4-Hydroxyglutamate. D-Aspartate + (4R)-4-Hydroxy-2-oxoglutarate <=> Oxaloacetate + L-erythro-4-Hydroxyglutamate (R05053, EC 2.6.1.21). Catalysed by D-alanine transaminase: STVA_29390.
- Glyoxylate <=> Glycolate. Glycolate + Acceptor <=> Glyoxylate + Reduced acceptor (R00476, EC 1.1.99.14). Catalysed by glycolate dehydrogenase FAD-linked subunit: STVA_10800; glycolate dehydrogenase FAD-binding subunit: STVA_10810; glycolate dehydrogenase iron-sulfur subunit: STVA_10820.
- L-Serine + Glyoxylate <=> Glycine + Hydroxypyruvate. L-Serine + Pyruvate <=> Hydroxypyruvate + L-Alanine (R00585, EC 2.6.1.51). Catalysed by alanine-glyoxylate transaminase / serine-glyoxylate transaminase / serine-pyruvate transaminase: STVA_13320, STVA_24510.
- Pyridoxine <=> Pyridoxine phosphate. ATP + Pyridoxine <=> ADP + Pyridoxine phosphate (R01909, EC 2.7.1.35). Catalysed by pyridoxine kinase: STVA_01010.
- Glycine <=> L-Threonine. L-Threonine <=> Glycine + Acetaldehyde (R00751, EC 4.1.2.48). Catalysed by threonine aldolase: STVA_03180, STVA_22130, STVA_23110, STVA_50070.
- D-Threonine <=> Glycine. D-Threonine <=> Glycine + Acetaldehyde (R08195, EC 4.1.2.42). Catalysed by D-threonine aldolase: STVA_21010.
- L-Aspartate <=> D-Aspartate (R00491, EC 5.1.1.13). Catalysed by aspartate racemase: STVA_34640.
- Oxaloacetate <=> Pyruvate. Oxaloacetate <=> Pyruvate + CO2 (R00217, EC 4.1.1.112). Catalysed by oxaloacetate decarboxylase: STVA_37320.
- Pyruvate <=> (S)-Lactate. (S)-Lactate + 2 Ferricytochrome c <=> Pyruvate + 2 Ferrocytochrome c + 2 H+ (R00196, EC 1.1.2.3). Catalysed by L-lactate dehydrogenase (cytochrome): lldD2 (STVA_33900).
- Acetate <=> Acetyl-CoA. ATP + Acetate + CoA <=> ADP + Acetyl-CoA + Orthophosphate (R00229, EC 6.2.1.13). Catalysed by acetate---CoA ligase (ADP-forming): STVA_21960, STVA_32650, STVA_40170, STVA_47440.
- Acetate <=> Acetyl adenylate. ATP + Acetate <=> Diphosphate + Acetyl adenylate (R00316, EC 6.2.1.1). Catalysed by acetyl-CoA synthetase: acs_2, acsA_1, acsA_2.
- Acetyl adenylate <=> Acetyl-CoA. Acetyl adenylate + CoA <=> AMP + Acetyl-CoA (R00236, EC 6.2.1.1). Catalysed by acetyl-CoA synthetase: acs_2, acsA_1, acsA_2.
- Acetaldehyde <=> Acetate. Acetaldehyde + NAD+ + H2O <=> Acetate + NADH + H+ (R00710, EC 1.2.1.3). Catalysed by aldehyde dehydrogenase (NAD+): STVA_14500, STVA_31420.
- Phosphonoacetaldehyde <=> Phosphonoacetate. Phosphonoacetaldehyde + NAD+ + H2O <=> Phosphonoacetate + NADH + H+ (R04251, EC 1.2.1.-). Catalysed by phosphonoacetaldehyde dehydrogenase: STVA_36700.
- Phosphonoacetate <=> Acetate. Phosphonoacetate + H2O <=> Acetate + Orthophosphate (R00318, EC 3.11.1.2). Catalysed by phosphonoacetate hydrolase: phnA (STVA_36690).
- Methylphosphonate <=> alpha-D-Ribose 1-methylphosphonate 5-triphosphate. ATP + Methylphosphonate <=> alpha-D-Ribose 1-methylphosphonate 5-triphosphate + Adenine (R10185, EC 2.7.8.37). Catalysed by alpha-D-ribose 1-methylphosphonate 5-triphosphate synthase subunit PhnL: phnL (STVA_27370); alpha-D-ribose 1-methylphosphonate 5-triphosphate synthase subunit PhnI: phnI (STVA_27400); alpha-D-ribose 1-methylphosphonate 5-triphosphate synthase subunit PhnH: phnH (STVA_27410); alpha-D-ribose 1-methylphosphonate 5-triphosphate synthase subunit PhnG: phnG (STVA_27420).
- alpha-D-Ribose 1-methylphosphonate 5-triphosphate <=> alpha-D-Ribose 1-methylphosphonate 5-phosphate. alpha-D-Ribose 1-methylphosphonate 5-triphosphate + H2O <=> alpha-D-Ribose 1-methylphosphonate 5-phosphate + Diphosphate (R10186, EC 3.6.1.63). Catalysed by alpha-D-ribose 1-methylphosphonate 5-triphosphate diphosphatase: STVA_27360, phnM (STVA_27440).
- alpha-D-Ribose 1-methylphosphonate 5-phosphate <=> alpha-D-Ribose 1,2-cyclic phosphate 5-phosphate. alpha-D-Ribose 1-methylphosphonate 5-phosphate + S-Adenosyl-L-methionine + Reduced acceptor <=> alpha-D-Ribose 1,2-cyclic phosphate 5-phosphate + Methane + L-Methionine + 5'-Deoxyadenosine + Acceptor (R10204, EC 4.7.1.1). Catalysed by alpha-D-ribose 1-methylphosphonate 5-phosphate C-P lyase: STVA_27390.
- alpha-D-Ribose 1,2-cyclic phosphate 5-phosphate <=> D-Ribose 1,5-bisphosphate. alpha-D-Ribose 1,2-cyclic phosphate 5-phosphate + H2O <=> D-Ribose 1,5-bisphosphate (R10205, EC 3.1.4.55). Catalysed by phosphoribosyl 1,2-cyclic phosphate phosphodiesterase: STVA_29480.
- (S)-Lactate <=> Lactoyl-CoA. Lactoyl-CoA + Propanoate <=> (S)-Lactate + Propanoyl-CoA (R01449, EC 2.8.3.1). Catalysed by propionate CoA-transferase: STVA_11650.
- Pyruvate <=> (R)-Lactate. (R)-Lactate + 2 Ferricytochrome c <=> Pyruvate + 2 Ferrocytochrome c + 2 H+ (R00197, EC 1.1.2.4). Catalysed by D-lactate dehydrogenase (cytochrome): STVA_05180.
- Acetyl phosphate <=> Acetate. Acetyl phosphate + H2O <=> Acetate + Orthophosphate (R00317, EC 3.6.1.7). Catalysed by acylphosphatase: acyP (STVA_39240).
- Pyruvate <=> L-Cysteine. L-Cysteine + H2O <=> Hydrogen sulfide + Pyruvate + Ammonia (R00782, EC 4.4.1.13). Catalysed by cysteine-S-conjugate beta-lyase: STVA_23900.
- L-Cystine <=> Thiocysteine. L-Cystine + H2O <=> Pyruvate + Ammonia + Thiocysteine (R02408, EC 4.4.1.13). Catalysed by cysteine-S-conjugate beta-lyase: STVA_23900.
- L-Cysteate <=> 3-Sulfopyruvate. L-Cysteate + 2-Oxoglutarate <=> 3-Sulfopyruvate + L-Glutamate (R02433, EC 2.6.1.1). Catalysed by aspartate aminotransferase: STVA_03610, STVA_30000, aatA.
- L-Cysteate <=> Pyruvate. L-Cysteate + H2O <=> Pyruvate + HSO3- + Ammonia (R07634, EC 4.4.1.25). Catalysed by L-cysteate sulfo-lyase: STVA_36770.
- Pyruvate <=> D-Alanine. D-Alanine + 2-Oxoglutarate <=> Pyruvate + D-Glutamate (R01148, EC 2.6.1.21). Catalysed by D-alanine transaminase: STVA_29390.
- D-Alanine <=> D-Alanyl-D-alanine. ATP + 2 D-Alanine <=> ADP + Orthophosphate + D-Alanyl-D-alanine (R01150, EC 6.3.2.4). Catalysed by D-alanine-D-alanine ligase: ddl (STVA_42520).
- Pyruvate <=> D-Alanine. D-Amino acid + Pyruvate <=> 2-Oxo acid + D-Alanine (R01344, EC 2.6.1.21). Catalysed by D-alanine transaminase: STVA_29390.

This pathway is Metabolic pathways - Allostella vacuolata.
KEGG pathway svc01100
